Pathway: Biosynthesis of secondary metabolites - Rouxiella chamberiensis (part 1 of 3)
KEGG pathway rcb01110
Organism: Rouxiella chamberiensis (Prokaryotes > Bacteria > Enterobacteria > Rouxiella)
Genes are placed on KEGG's reference pathway by orthology. The organism may not use every step.
Class: Pathway map

## Ubiquinone biosynthesis, prokaryotes, chorismate (+ polyprenyl-PP) => ubiquinol (module M00117, complete in this genome)
(1) Chorismate <=> 4-Hydroxybenzoate. 4-Hydroxybenzoate + Pyruvate <=> Chorismate (R01302, EC 4.1.3.40). Catalysed by chorismate lyase: ubiC (O1V66_15680).
(2) 4-Hydroxybenzoate + all-trans-Polyprenyl diphosphate <=> 4-Hydroxy-3-polyprenylbenzoate. all-trans-Polyprenyl diphosphate + 4-Hydroxybenzoate <=> 4-Hydroxy-3-polyprenylbenzoate + Diphosphate (R05000, EC 2.5.1.39). Catalysed by 4-hydroxybenzoate polyprenyltransferase: ubiA (O1V66_15675).
(3) 4-Hydroxy-3-polyprenylbenzoate <=> 2-Polyprenylphenol. 2-Polyprenylphenol + CO2 <=> 4-Hydroxy-3-polyprenylbenzoate (R04985, EC 4.1.1.98). Catalysed by 4-hydroxy-3-polyprenylbenzoate decarboxylase: ubiD (O1V66_15995); flavin prenyltransferase: O1V66_02035.
(4) 2-Polyprenylphenol <=> 2-Polyprenyl-6-hydroxyphenol. 2-Polyprenylphenol + NADPH + H+ + Oxygen <=> 2-Polyprenyl-6-hydroxyphenol + NADP+ + H2O (R08768, EC 1.14.13.240). Catalysed by 2-polyprenylphenol 6-hydroxylase: ubiI (O1V66_20850).
(5) 2-Polyprenyl-6-hydroxyphenol <=> 2-Polyprenyl-6-methoxyphenol. 2-Polyprenyl-6-hydroxyphenol + S-Adenosyl-L-methionine <=> 2-Polyprenyl-6-methoxyphenol + S-Adenosyl-L-homocysteine (R08769, EC 2.1.1.222). Catalysed by 2-polyprenyl-6-hydroxyphenyl methylase / 3-demethylubiquinone-9 3-methyltransferase: ubiG (O1V66_02260).
(6) 2-Polyprenyl-6-methoxyphenol <=> 2-Methoxy-6-all-trans-polyprenyl-1,4-benzoquinol. 2-Polyprenyl-6-methoxyphenol + Oxygen <=> 2-Methoxy-6-all-trans-polyprenyl-1,4-benzoquinol + H2O (R12658, EC 1.14.13.-). Catalysed by 2-octaprenyl-6-methoxyphenol hydroxylase: ubiH (O1V66_20845).
(7) 2-Methoxy-6-all-trans-polyprenyl-1,4-benzoquinol <=> 5-Methoxy-2-methyl-3-(all-trans-polyprenyl)benzene-1,4-diol. S-Adenosyl-L-methionine + 2-Methoxy-6-all-trans-polyprenyl-1,4-benzoquinol <=> S-Adenosyl-L-homocysteine + 5-Methoxy-2-methyl-3-(all-trans-polyprenyl)benzene-1,4-diol (R09737, EC 2.1.1.201). Catalysed by demethylmenaquinone methyltransferase / 2-methoxy-6-polyprenyl-1,4-benzoquinol methylase: ubiE (O1V66_16040).
(8) 5-Methoxy-2-methyl-3-(all-trans-polyprenyl)benzene-1,4-diol <=> 3-Demethylubiquinol. 5-Methoxy-2-methyl-3-(all-trans-polyprenyl)benzene-1,4-diol + Reduced acceptor + Oxygen <=> 3-Demethylubiquinol + Acceptor + H2O (R12067, EC 1.14.99.60). Catalysed by 3-demethoxyubiquinol 3-hydroxylase: ubiF (O1V66_12350).
(9) 3-Demethylubiquinol <=> Ubiquinol. S-Adenosyl-L-methionine + 3-Demethylubiquinol <=> S-Adenosyl-L-homocysteine + Ubiquinol (R12657, EC 2.1.1.64). Catalysed by 2-polyprenyl-6-hydroxyphenyl methylase / 3-demethylubiquinone-9 3-methyltransferase: ubiG.

## C5 isoprenoid biosynthesis, non-mevalonate pathway (module M00096, complete in this genome)
(1) D-Glyceraldehyde 3-phosphate + Pyruvate <=> 1-Deoxy-D-xylulose 5-phosphate. Pyruvate + D-Glyceraldehyde 3-phosphate <=> 1-Deoxy-D-xylulose 5-phosphate + CO2 (R05636, EC 2.2.1.7). Catalysed by 1-deoxy-D-xylulose-5-phosphate synthase: dxs (O1V66_13055).
(2) 1-Deoxy-D-xylulose 5-phosphate <=> 2-C-Methyl-D-erythritol 4-phosphate. 2-C-Methyl-D-erythritol 4-phosphate + NADP+ <=> 1-Deoxy-D-xylulose 5-phosphate + NADPH + H+ (R05688, EC 1.1.1.267). Catalysed by 1-deoxy-D-xylulose-5-phosphate reductoisomerase: ispC (O1V66_21550).
(3) 2-C-Methyl-D-erythritol 4-phosphate <=> 4-(Cytidine 5'-diphospho)-2-C-methyl-D-erythritol. 2-C-Methyl-D-erythritol 4-phosphate + CTP <=> 4-(Cytidine 5'-diphospho)-2-C-methyl-D-erythritol + Diphosphate (R05633, EC 2.7.7.60). Catalysed by 2-C-methyl-D-erythritol 4-phosphate cytidylyltransferase: ispD (O1V66_13945).
(4) 4-(Cytidine 5'-diphospho)-2-C-methyl-D-erythritol <=> 2-Phospho-4-(cytidine 5'-diphospho)-2-C-methyl-D-erythritol. 4-(Cytidine 5'-diphospho)-2-C-methyl-D-erythritol + ATP <=> 2-Phospho-4-(cytidine 5'-diphospho)-2-C-methyl-D-erythritol + ADP (R05634, EC 2.7.1.148). Catalysed by 4-diphosphocytidyl-2-C-methyl-D-erythritol kinase: ispE (O1V66_04105).
(5) 2-Phospho-4-(cytidine 5'-diphospho)-2-C-methyl-D-erythritol <=> 2-C-Methyl-D-erythritol 2,4-cyclodiphosphate. 2-Phospho-4-(cytidine 5'-diphospho)-2-C-methyl-D-erythritol <=> 2-C-Methyl-D-erythritol 2,4-cyclodiphosphate + CMP (R05637, EC 4.6.1.12). Catalysed by 2-C-methyl-D-erythritol 2,4-cyclodiphosphate synthase: ispF (O1V66_13940).
(6) 2-C-Methyl-D-erythritol 2,4-cyclodiphosphate <=> 1-Hydroxy-2-methyl-2-butenyl 4-diphosphate. 2-C-Methyl-D-erythritol 2,4-cyclodiphosphate + 2 Reduced ferredoxin <=> 1-Hydroxy-2-methyl-2-butenyl 4-diphosphate + H2O + 2 Oxidized ferredoxin (R08689, EC 1.17.7.1). Catalysed by (E)-4-hydroxy-3-methylbut-2-enyl-diphosphate synthase: ispG (O1V66_00705). Alternatively: 1-Hydroxy-2-methyl-2-butenyl 4-diphosphate + H2O + Oxidized flavodoxin <=> 2-C-Methyl-D-erythritol 2,4-cyclodiphosphate + Reduced flavodoxin (R10859, EC 1.17.7.3). Catalysed by (E)-4-hydroxy-3-methylbut-2-enyl-diphosphate synthase: ispG.
(7) 1-Hydroxy-2-methyl-2-butenyl 4-diphosphate <=> Isopentenyl diphosphate. 1-Hydroxy-2-methyl-2-butenyl 4-diphosphate + 2 Reduced ferredoxin + 2 H+ <=> Isopentenyl diphosphate + 2 Oxidized ferredoxin + H2O (R05884, EC 1.17.7.4). Catalysed by 4-hydroxy-3-methylbut-2-en-1-yl diphosphate reductase: ispH (O1V66_14610).
(8) Isopentenyl diphosphate <=> Dimethylallyl diphosphate (R01123, EC 5.3.3.2). Catalysed by isopentenyl-diphosphate Delta-isomerase: fni (O1V66_03980), idi (O1V66_10100).

## Ubiquinone biosynthesis, O2-independent, prokaryotes, chorismate (+ polyprenyl-PP) => ubiquinol (module M00989, complete in this genome)
(1) Chorismate <=> 4-Hydroxybenzoate. Reaction R01302 (ubiC), as in step 1 of module M00117.
(2) 4-Hydroxybenzoate + all-trans-Polyprenyl diphosphate <=> 4-Hydroxy-3-polyprenylbenzoate. Reaction R05000 (ubiA), as in step 2 of module M00117.
(3) 4-Hydroxy-3-polyprenylbenzoate <=> 2-Polyprenylphenol. Reaction R04985 (ubiD, O1V66_02035), as in step 3 of module M00117.
(4) 2-Polyprenylphenol <=> 2-Polyprenyl-6-hydroxyphenol. 2-Polyprenylphenol + Prephenate + Acceptor <=> 2-Polyprenyl-6-hydroxyphenol + Phenylpyruvate + CO2 + Reduced acceptor (R13439, EC 1.97.1.15). Catalysed by 2-(all-trans-polyprenyl)phenol 6-hydroxylase (prephenate) UbiU: O1V66_19700; 2-(all-trans-polyprenyl)phenol 6-hydroxylase (prephenate) UbiV: O1V66_19695.
(5) 2-Polyprenyl-6-hydroxyphenol <=> 2-Polyprenyl-6-methoxyphenol. Reaction R08769 (ubiG), as in step 5 of module M00117.
(6) 2-Polyprenyl-6-methoxyphenol <=> 2-Methoxy-6-all-trans-polyprenyl-1,4-benzoquinol. 2-Polyprenyl-6-methoxyphenol + Prephenate + Acceptor <=> 2-Methoxy-6-all-trans-polyprenyl-1,4-benzoquinol + Phenylpyruvate + CO2 + Reduced acceptor (R13440, EC 1.97.1.15). Catalysed by 2-(all-trans-polyprenyl)phenol 6-hydroxylase (prephenate) UbiU: O1V66_19700; 2-(all-trans-polyprenyl)phenol 6-hydroxylase (prephenate) UbiV: O1V66_19695.
(7) 2-Methoxy-6-all-trans-polyprenyl-1,4-benzoquinol <=> 5-Methoxy-2-methyl-3-(all-trans-polyprenyl)benzene-1,4-diol. Reaction R09737 (ubiE), as in step 7 of module M00117.
(8) 5-Methoxy-2-methyl-3-(all-trans-polyprenyl)benzene-1,4-diol <=> 3-Demethylubiquinol. 5-Methoxy-2-methyl-3-(all-trans-polyprenyl)benzene-1,4-diol + Prephenate + Acceptor <=> 3-Demethylubiquinol + Phenylpyruvate + CO2 + Reduced acceptor (R13441, EC 1.97.1.15). Catalysed by 2-(all-trans-polyprenyl)phenol 6-hydroxylase (prephenate) UbiU: O1V66_19700; 2-(all-trans-polyprenyl)phenol 6-hydroxylase (prephenate) UbiV: O1V66_19695.
(9) 3-Demethylubiquinol <=> Ubiquinol. Reaction R12657 (ubiG), as in step 9 of module M00117.

## Shikimate pathway, phosphoenolpyruvate + erythrose-4P => chorismate (module M00022, complete in this genome)
(1) Phosphoenolpyruvate + D-Erythrose 4-phosphate <=> 2-Dehydro-3-deoxy-D-arabino-heptonate 7-phosphate. Phosphoenolpyruvate + D-Erythrose 4-phosphate + H2O <=> 2-Dehydro-3-deoxy-D-arabino-heptonate 7-phosphate + Orthophosphate (R01826, EC 2.5.1.54). Catalysed by 3-deoxy-7-phosphoheptulonate synthase: O1V66_09795, aroG (O1V66_12015), O1V66_13785.
(2) 2-Dehydro-3-deoxy-D-arabino-heptonate 7-phosphate <=> 3-Dehydroquinate. 2-Dehydro-3-deoxy-D-arabino-heptonate 7-phosphate <=> 3-Dehydroquinate + Orthophosphate (R03083, EC 4.2.3.4). Catalysed by 3-dehydroquinate synthase: aroB (O1V66_18690).
(3) 3-Dehydroquinate <=> 3-Dehydroshikimate. 3-Dehydroquinate <=> 3-Dehydroshikimate + H2O (R03084, EC 4.2.1.10). Catalysed by 3-dehydroquinate dehydratase I: aroD (O1V66_17760); 3-dehydroquinate dehydratase II: aroQ (O1V66_15390).
(4) 3-Dehydroshikimate <=> Shikimate. Shikimate + NADP+ <=> 3-Dehydroshikimate + NADPH + H+ (R02413, EC 1.1.1.25). Catalysed by shikimate dehydrogenase: aroE (O1V66_19105).
(5) Shikimate <=> Shikimate 3-phosphate. ATP + Shikimate <=> ADP + Shikimate 3-phosphate (R02412, EC 2.7.1.71). Catalysed by shikimate kinase: aroL (O1V66_13245), aroK (O1V66_18685).
(6) Shikimate 3-phosphate <=> 5-O-(1-Carboxyvinyl)-3-phosphoshikimate. Phosphoenolpyruvate + Shikimate 3-phosphate <=> Orthophosphate + 5-O-(1-Carboxyvinyl)-3-phosphoshikimate (R03460, EC 2.5.1.19). Catalysed by 3-phosphoshikimate 1-carboxyvinyltransferase: aroA (O1V66_11210).
(7) 5-O-(1-Carboxyvinyl)-3-phosphoshikimate <=> Chorismate. 5-O-(1-Carboxyvinyl)-3-phosphoshikimate <=> Chorismate + Orthophosphate (R01714, EC 4.2.3.5). Catalysed by chorismate synthase: aroC (O1V66_01920).

## Lycopene biosynthesis, geranylgeranyl-PP => lycopene (module M00097, complete in this genome)
(1) Geranylgeranyl diphosphate <=> Prephytoene diphosphate. 2 Geranylgeranyl diphosphate <=> Diphosphate + Prephytoene diphosphate (R02065, EC 2.5.1.32). Catalysed by 15-cis-phytoene synthase: O1V66_03960.
(2) Prephytoene diphosphate <=> 15-cis-Phytoene. Prephytoene diphosphate <=> Diphosphate + 15-cis-Phytoene (R04218, EC 2.5.1.32). Catalysed by 15-cis-phytoene synthase: O1V66_03960.
(3) 15-cis-Phytoene <=> 15,9'-dicis-Phytofluene. Reaction R09653. No gene is listed for this step.
(4) 15,9'-dicis-Phytofluene <=> 9,15,9'-tricis-zeta-Carotene. Reaction R09654. No gene is listed for this step.
(5) 9,15,9'-tricis-zeta-Carotene <=> 9,9'-dicis-zeta-Carotene. Reaction R09655. No gene is listed for this step.
(6) 9,9'-dicis-zeta-Carotene <=> 7,9,9'-tricis-Neurosporene. Reaction R09656. No gene is listed for this step.
(7) 7,9,9'-tricis-Neurosporene <=> 7,9,7',9'-tetracis-Lycopene. Reaction R09658. No gene is listed for this step.
(8) 7,9,7',9'-tetracis-Lycopene <=> Lycopene. Reaction R07512. No gene is listed for this step.
(9) From the product of step 2: 15-cis-Phytoene <=> all-trans-Phytofluene. 15-cis-Phytoene + Acceptor <=> all-trans-Phytofluene + Reduced acceptor (R09692, EC 1.3.99.28, 1.3.99.29, 1.3.99.31). Catalysed by phytoene desaturase: O1V66_03965.
(10) all-trans-Phytofluene <=> all-trans-zeta-Carotene. all-trans-Phytofluene + Acceptor <=> all-trans-zeta-Carotene + Reduced acceptor (R04787, EC 1.3.99.28, 1.3.99.29, 1.3.99.31). Catalysed by phytoene desaturase: O1V66_03965.
(11) all-trans-zeta-Carotene <=> all-trans-Neurosporene. all-trans-zeta-Carotene + Reduced acceptor + Oxygen <=> all-trans-Neurosporene + 2 H2O + Acceptor (R04798, EC 1.3.99.26, 1.3.99.28, 1.3.99.31). Catalysed by phytoene desaturase: O1V66_03965.
(12) all-trans-Neurosporene <=> Lycopene. all-trans-Neurosporene + Reduced acceptor + Oxygen <=> Lycopene + Acceptor + 2 H2O (R04800, EC 1.3.99.26, 1.3.99.31). Catalysed by phytoene desaturase: O1V66_03965.

## Pantothenate biosynthesis, valine/L-aspartate => pantothenate (module M00119, complete in this genome)
(1) L-Valine <=> 3-Methyl-2-oxobutanoic acid. L-Valine + 2-Oxoglutarate <=> 3-Methyl-2-oxobutanoic acid + L-Glutamate (R01214, EC 2.6.1.42). Catalysed by branched-chain amino acid aminotransferase: O1V66_16455.
(2) 3-Methyl-2-oxobutanoic acid <=> 2-Dehydropantoate. 5,10-Methylenetetrahydrofolate + 3-Methyl-2-oxobutanoic acid + H2O <=> Tetrahydrofolate + 2-Dehydropantoate (R01226, EC 2.1.2.11). Catalysed by 3-methyl-2-oxobutanoate hydroxymethyltransferase: panB (O1V66_14175).
(3) 2-Dehydropantoate <=> (R)-Pantoate. (R)-Pantoate + NADP+ <=> 2-Dehydropantoate + NADPH + H+ (R02472, EC 1.1.1.169). Catalysed by 2-dehydropantoate 2-reductase: panE (O1V66_13020), O1V66_18135.
(4) New starting compound: L-Aspartate <=> beta-Alanine. L-Aspartate <=> beta-Alanine + CO2 (R00489, EC 4.1.1.11). Catalysed by aspartate 1-decarboxylase: panD (O1V66_14185).
(5) (R)-Pantoate + beta-Alanine <=> Pantothenate. ATP + (R)-Pantoate + beta-Alanine <=> AMP + Diphosphate + Pantothenate (R02473, EC 6.3.2.1). Catalysed by pantoate--beta-alanine ligase: panC (O1V66_14180).

## Leucine biosynthesis, 2-oxoisovalerate => 2-oxoisocaproate (module M00432, complete in this genome)
(1) 3-Methyl-2-oxobutanoic acid + Acetyl-CoA <=> alpha-Isopropylmalate. alpha-Isopropylmalate + CoA <=> Acetyl-CoA + 3-Methyl-2-oxobutanoic acid + H2O (R01213, EC 2.3.3.13). Catalysed by 2-isopropylmalate synthase: leuA (O1V66_10830), leuA (O1V66_14465).
(2) alpha-Isopropylmalate <=> (2R,3S)-3-Isopropylmalate. alpha-Isopropylmalate <=> 2-Isopropylmaleate + H2O (R03968, EC 4.2.1.33). Catalysed by 3-isopropylmalate/(R)-2-methylmalate dehydratase large subunit: leuC (O1V66_14475); 3-isopropylmalate/(R)-2-methylmalate dehydratase small subunit: leuD (O1V66_14480). Then: (2R,3S)-3-Isopropylmalate <=> 2-Isopropylmaleate + H2O (R04001, EC 4.2.1.33). Catalysed by 3-isopropylmalate/(R)-2-methylmalate dehydratase large subunit: leuC; 3-isopropylmalate/(R)-2-methylmalate dehydratase small subunit: leuD.
(3) (2R,3S)-3-Isopropylmalate => 4-Methyl-2-oxopentanoate. (2R,3S)-3-Isopropylmalate + NAD+ <=> (2S)-2-Isopropyl-3-oxosuccinate + NADH + H+ (R04426, EC 1.1.1.85). Catalysed by 3-isopropylmalate dehydrogenase: leuB (O1V66_14470). Then: 4-Methyl-2-oxopentanoate + CO2 <=> (2S)-2-Isopropyl-3-oxosuccinate (R01652). Non-enzymatic.

## Phenylalanine biosynthesis, chorismate => phenylpyruvate => phenylalanine (module M00024, complete in this genome)
(1) Chorismate <=> Prephenate (R01715, EC 5.4.99.5). Catalysed by chorismate mutase: O1V66_20875; chorismate mutase / prephenate dehydratase: pheA (O1V66_13775); chorismate mutase / prephenate dehydrogenase: tyrA (O1V66_13780).
(2) Prephenate <=> Phenylpyruvate. Prephenate <=> Phenylpyruvate + H2O + CO2 (R01373, EC 4.2.1.51, 4.2.1.91). Catalysed by cyclohexadienyl dehydratase: O1V66_20765; chorismate mutase / prephenate dehydratase: pheA.
(3) Phenylpyruvate <=> L-Phenylalanine. L-Phenylalanine + 2-Oxoglutarate <=> Phenylpyruvate + L-Glutamate (R00694, EC 2.6.1.1, 2.6.1.57, 2.6.1.9). Catalysed by aspartate aminotransferase: O1V66_03620, O1V66_07250, O1V66_08955; aspartate aminotransferase: O1V66_11110; histidinol-phosphate aminotransferase: hisC (O1V66_05975); aromatic-amino-acid transaminase: O1V66_15590.

## Cysteine biosynthesis, serine => cysteine (module M00021, complete in this genome)
(1) L-Serine <=> O-Acetyl-L-serine. L-Serine + Acetyl-CoA <=> O-Acetyl-L-serine + CoA (R00586, EC 2.3.1.30). Catalysed by serine O-acetyltransferase: cysE (O1V66_16740).
(2) O-Acetyl-L-serine + Hydrogen sulfide <=> L-Cysteine. O-Acetyl-L-serine + Hydrogen sulfide <=> L-Cysteine + Acetate (R00897, EC 2.5.1.47). Catalysed by cysteine synthase: cysK (O1V66_01200), O1V66_08645.

## C10-C20 isoprenoid biosynthesis, bacteria (module M00364, complete in this genome)
(1) Dimethylallyl diphosphate + Isopentenyl diphosphate <=> Geranyl diphosphate. Dimethylallyl diphosphate + Isopentenyl diphosphate <=> Diphosphate + Geranyl diphosphate (R01658, EC 2.5.1.1). Catalysed by farnesyl diphosphate synthase: ispA (O1V66_13050).
(2) Geranyl diphosphate + Isopentenyl diphosphate <=> trans,trans-Farnesyl diphosphate. Geranyl diphosphate + Isopentenyl diphosphate <=> Diphosphate + trans,trans-Farnesyl diphosphate (R02003, EC 2.5.1.10). Catalysed by farnesyl diphosphate synthase: ispA.
(3) trans,trans-Farnesyl diphosphate + Isopentenyl diphosphate <=> Geranylgeranyl diphosphate. Reaction R02061. No gene is listed for this step.

## Histidine biosynthesis, PRPP => histidine (module M00026, partly present)
(1) 5-Phospho-alpha-D-ribose 1-diphosphate <=> 1-(5-Phospho-D-ribosyl)-ATP. 1-(5-Phospho-D-ribosyl)-ATP + Diphosphate <=> ATP + 5-Phospho-alpha-D-ribose 1-diphosphate (R01071, EC 2.4.2.17). Catalysed by ATP phosphoribosyltransferase: hisG (O1V66_05985).
(2) 1-(5-Phospho-D-ribosyl)-ATP <=> Phosphoribosyl-AMP. 1-(5-Phospho-D-ribosyl)-ATP + H2O <=> Phosphoribosyl-AMP + Diphosphate (R04035, EC 3.6.1.31). Catalysed by phosphoribosyl-AMP cyclohydrolase / phosphoribosyl-ATP pyrophosphohydrolase: hisIE (O1V66_05950).
(3) Phosphoribosyl-AMP <=> 5-(5-Phospho-D-ribosylaminoformimino)-1-(5-phosphoribosyl)-imidazole-4-carboxamide. Phosphoribosyl-AMP + H2O <=> 5-(5-Phospho-D-ribosylaminoformimino)-1-(5-phosphoribosyl)-imidazole-4-carboxamide (R04037, EC 3.5.4.19). Catalysed by phosphoribosyl-AMP cyclohydrolase / phosphoribosyl-ATP pyrophosphohydrolase: hisIE.
(4) 5-(5-Phospho-D-ribosylaminoformimino)-1-(5-phosphoribosyl)-imidazole-4-carboxamide <=> N-(5'-Phospho-D-1'-ribulosylformimino)-5-amino-1-(5''-phospho-D-ribosyl)-4-imidazolecarboxamide (R04640, EC 5.3.1.16). Catalysed by phosphoribosylformimino-5-aminoimidazole carboxamide ribotide isomerase: hisA (O1V66_05960).
(5) N-(5'-Phospho-D-1'-ribulosylformimino)-5-amino-1-(5''-phospho-D-ribosyl)-4-imidazolecarboxamide <=> D-erythro-1-(Imidazol-4-yl)glycerol 3-phosphate. Reaction R04558. No gene is listed for this step.
(6) D-erythro-1-(Imidazol-4-yl)glycerol 3-phosphate <=> 3-(Imidazol-4-yl)-2-oxopropyl phosphate. D-erythro-1-(Imidazol-4-yl)glycerol 3-phosphate <=> 3-(Imidazol-4-yl)-2-oxopropyl phosphate + H2O (R03457, EC 4.2.1.19). Catalysed by imidazoleglycerol-phosphate dehydratase / histidinol-phosphatase: hisB (O1V66_05970).
(7) 3-(Imidazol-4-yl)-2-oxopropyl phosphate <=> L-Histidinol phosphate. L-Histidinol phosphate + 2-Oxoglutarate <=> 3-(Imidazol-4-yl)-2-oxopropyl phosphate + L-Glutamate (R03243, EC 2.6.1.9). Catalysed by histidinol-phosphate aminotransferase: hisC.
(8) L-Histidinol phosphate <=> L-Histidinol. L-Histidinol phosphate + H2O <=> L-Histidinol + Orthophosphate (R03013, EC 3.1.3.15). Catalysed by imidazoleglycerol-phosphate dehydratase / histidinol-phosphatase: hisB.
(9) L-Histidinol <=> L-Histidinal. L-Histidinol + NAD+ <=> L-Histidinal + NADH + H+ (R03012, EC 1.1.1.23). Catalysed by histidinol dehydrogenase: hisD (O1V66_05980).
(10) L-Histidinal <=> L-Histidine. L-Histidinal + H2O + NAD+ <=> L-Histidine + NADH + H+ (R01163, EC 1.1.1.23). Catalysed by histidinol dehydrogenase: hisD.

## Heme biosynthesis, plants and bacteria, glutamate => heme (module M00121, partly present)
(1) L-Glutamate <=> L-Glutamyl-tRNA(Glu). tRNA(Glu) + L-Glutamate + ATP <=> L-Glutamyl-tRNA(Glu) + Diphosphate + AMP (R05578, EC 6.1.1.17). Catalysed by glutamyl-tRNA synthetase: gltX (O1V66_01310).
(2) L-Glutamyl-tRNA(Glu) <=> (S)-4-Amino-5-oxopentanoate. Reaction R04109. No gene is listed for this step.
(3) (S)-4-Amino-5-oxopentanoate <=> 5-Aminolevulinate. 5-Aminolevulinate <=> (S)-4-Amino-5-oxopentanoate (R02272, EC 5.4.3.8). Catalysed by glutamate-1-semialdehyde 2,1-aminomutase: hemL (O1V66_14090).
(4) 5-Aminolevulinate <=> Porphobilinogen. 2 5-Aminolevulinate <=> Porphobilinogen + 2 H2O (R00036, EC 4.2.1.24). Catalysed by porphobilinogen synthase: hemB (O1V66_03565).
(5) Porphobilinogen <=> Hydroxymethylbilane. 4 Porphobilinogen + H2O <=> Hydroxymethylbilane + 4 Ammonia (R00084, EC 2.5.1.61). Catalysed by hydroxymethylbilane synthase: hemC (O1V66_16310).
(6) Hydroxymethylbilane <=> Uroporphyrinogen III. Hydroxymethylbilane <=> Uroporphyrinogen III + H2O (R03165, EC 4.2.1.75). Catalysed by uroporphyrinogen-III synthase: hemD (O1V66_16315).
(7) Uroporphyrinogen III <=> Coproporphyrinogen III. Uroporphyrinogen III <=> Coproporphyrinogen III + 4 CO2 (R03197, EC 4.1.1.37). Catalysed by uroporphyrinogen decarboxylase: hemE (O1V66_15815).
(8) Coproporphyrinogen III <=> Protoporphyrinogen IX. Coproporphyrinogen III + 2 S-Adenosyl-L-methionine <=> Protoporphyrinogen IX + 2 CO2 + 2 L-Methionine + 2 5'-Deoxyadenosine (R06895, EC 1.3.98.3). Catalysed by oxygen-independent coproporphyrinogen III oxidase: hemN (O1V66_17075).
(9) Protoporphyrinogen IX <=> Protoporphyrin. Protoporphyrinogen IX + 3 Quinone <=> Protoporphyrin + 3 Hydroquinone (R09489, EC 1.3.5.3). Catalysed by menaquinone-dependent protoporphyrinogen oxidase: hemG (O1V66_15960).
(10) Protoporphyrin <=> Heme. Protoporphyrin + Fe2+ <=> Heme + 2 H+ (R00310, EC 4.98.1.1). Catalysed by protoporphyrin/coproporphyrin ferrochelatase: hemH (O1V66_12710).

## Lysine biosynthesis, DAP aminotransferase pathway, aspartate => lysine (module M00527, partly present)
(1) L-Aspartate <=> 4-Phospho-L-aspartate. ATP + L-Aspartate <=> ADP + 4-Phospho-L-aspartate (R00480, EC 2.7.2.4). Catalysed by aspartate kinase: lysC (O1V66_15700); bifunctional aspartokinase / homoserine dehydrogenase 2: O1V66_16625.
(2) 4-Phospho-L-aspartate <=> L-Aspartate 4-semialdehyde. L-Aspartate 4-semialdehyde + Orthophosphate + NADP+ <=> 4-Phospho-L-aspartate + NADPH + H+ (R02291, EC 1.2.1.11). Catalysed by aspartate-semialdehyde dehydrogenase: asd (O1V66_18505).
(3) L-Aspartate 4-semialdehyde <=> (2S,4S)-4-Hydroxy-2,3,4,5-tetrahydrodipicolinate. L-Aspartate 4-semialdehyde + Pyruvate <=> (2S,4S)-4-Hydroxy-2,3,4,5-tetrahydrodipicolinate + H2O (R10147, EC 4.3.3.7). Catalysed by 4-hydroxy-tetrahydrodipicolinate synthase: dapA (O1V66_00970), O1V66_02655, O1V66_04800.
(4) (2S,4S)-4-Hydroxy-2,3,4,5-tetrahydrodipicolinate <=> 2,3,4,5-Tetrahydrodipicolinate. 2,3,4,5-Tetrahydrodipicolinate + NAD+ + H2O <=> (2S,4S)-4-Hydroxy-2,3,4,5-tetrahydrodipicolinate + NADH + H+ (R04198, EC 1.17.1.8). Catalysed by 4-hydroxy-tetrahydrodipicolinate reductase: dapB (O1V66_14595). Alternatively: 2,3,4,5-Tetrahydrodipicolinate + NADP+ + H2O <=> (2S,4S)-4-Hydroxy-2,3,4,5-tetrahydrodipicolinate + NADPH + H+ (R04199, EC 1.17.1.8). Catalysed by 4-hydroxy-tetrahydrodipicolinate reductase: dapB.
(5) 2,3,4,5-Tetrahydrodipicolinate <=> LL-2,6-Diaminoheptanedioate. Reaction R07613. No gene is listed for this step.
(6) LL-2,6-Diaminoheptanedioate <=> meso-2,6-Diaminoheptanedioate (R02735, EC 5.1.1.7). Catalysed by diaminopimelate epimerase: dapF (O1V66_03550).
(7) meso-2,6-Diaminoheptanedioate <=> L-Lysine. meso-2,6-Diaminoheptanedioate <=> L-Lysine + CO2 (R00451, EC 4.1.1.20). Catalysed by diaminopimelate decarboxylase: lysA (O1V66_21300).

## Riboflavin biosynthesis, plants and bacteria, GTP => riboflavin/FMN/FAD (module M00125, partly present)
(1) GTP <=> 2,5-Diamino-6-(5-phospho-D-ribosylamino)pyrimidin-4(3H)-one. GTP + 4 H2O <=> Formate + 2,5-Diamino-6-(5-phospho-D-ribosylamino)pyrimidin-4(3H)-one + 2 Orthophosphate (R00425, EC 3.5.4.25). Catalysed by GTP cyclohydrolase II: ribA (O1V66_09230).
(2) 2,5-Diamino-6-(5-phospho-D-ribosylamino)pyrimidin-4(3H)-one <=> 5-Amino-6-(5'-phosphoribosylamino)uracil. 2,5-Diamino-6-(5-phospho-D-ribosylamino)pyrimidin-4(3H)-one + H2O <=> 5-Amino-6-(5'-phosphoribosylamino)uracil + Ammonia (R03459, EC 3.5.4.26). Catalysed by diaminohydroxyphosphoribosylaminopyrimidine deaminase / 5-amino-6-(5-phosphoribosylamino)uracil reductase: ribD (O1V66_13085).
(3) 5-Amino-6-(5'-phosphoribosylamino)uracil <=> 5-Amino-6-(5'-phospho-D-ribitylamino)uracil. 5-Amino-6-(5'-phospho-D-ribitylamino)uracil + NADP+ <=> 5-Amino-6-(5'-phosphoribosylamino)uracil + NADPH + H+ (R03458, EC 1.1.1.193). Catalysed by diaminohydroxyphosphoribosylaminopyrimidine deaminase / 5-amino-6-(5-phosphoribosylamino)uracil reductase: ribD.
(4) 5-Amino-6-(5'-phospho-D-ribitylamino)uracil <=> 5-Amino-6-(1-D-ribitylamino)uracil. 5-Amino-6-(5'-phospho-D-ribitylamino)uracil + H2O <=> 5-Amino-6-(1-D-ribitylamino)uracil + Orthophosphate (R07280, EC 3.1.3.104). Catalysed by FMN hydrolase / 5-amino-6-(5-phospho-D-ribitylamino)uracil phosphatase: O1V66_18375; FMN hydrolase / 5-amino-6-(5-phospho-D-ribitylamino)uracil phosphatase: yigB (O1V66_16280).
(5) New starting compound: D-Ribulose 5-phosphate <=> L-3,4-Dihydroxybutan-2-one 4-phosphate. D-Ribulose 5-phosphate <=> L-3,4-Dihydroxybutan-2-one 4-phosphate + Formate (R07281, EC 4.1.99.12). Catalysed by 3,4-dihydroxy 2-butanone 4-phosphate synthase: ribB (O1V66_20260).
(6) 5-Amino-6-(1-D-ribitylamino)uracil + L-3,4-Dihydroxybutan-2-one 4-phosphate <=> 6,7-Dimethyl-8-(D-ribityl)lumazine. 5-Amino-6-(1-D-ribitylamino)uracil + L-3,4-Dihydroxybutan-2-one 4-phosphate <=> 6,7-Dimethyl-8-(D-ribityl)lumazine + 2 H2O + Orthophosphate (R04457, EC 2.5.1.78). Catalysed by 6,7-dimethyl-8-ribityllumazine synthase: O1V66_12580, ribE (O1V66_13080).
(7) 6,7-Dimethyl-8-(D-ribityl)lumazine <=> Riboflavin. 2 6,7-Dimethyl-8-(D-ribityl)lumazine <=> Riboflavin + 5-Amino-6-(1-D-ribitylamino)uracil (R00066, EC 2.5.1.9). Catalysed by riboflavin synthase: O1V66_09675.
(8) Riboflavin <=> FMN. Reaction R00549. No gene is listed for this step.
(9) FMN <=> FAD. Reaction R00161. No gene is listed for this step.

## Siroheme biosynthesis, glutamyl-tRNA => siroheme (module M00846, partly present)
(1) L-Glutamyl-tRNA(Glu) <=> (S)-4-Amino-5-oxopentanoate. Reaction R04109. No gene is listed for this step.
(2) (S)-4-Amino-5-oxopentanoate <=> 5-Aminolevulinate. Reaction R02272 (hemL), as in step 3 of module M00121.
(3) 5-Aminolevulinate <=> Porphobilinogen. Reaction R00036 (hemB), as in step 4 of module M00121.
(4) Porphobilinogen <=> Hydroxymethylbilane. Reaction R00084 (hemC), as in step 5 of module M00121.
(5) Hydroxymethylbilane <=> Uroporphyrinogen III. Reaction R03165 (hemD), as in step 6 of module M00121.
(6) Uroporphyrinogen III <=> Precorrin 2. 2 S-Adenosyl-L-methionine + Uroporphyrinogen III <=> 2 S-Adenosyl-L-homocysteine + Precorrin 2 (R03194, EC 2.1.1.107). Catalysed by uroporphyrin-III C-methyltransferase / precorrin-2 dehydrogenase / sirohydrochlorin ferrochelatase: cysG (O1V66_13975).
(7) Precorrin 2 <=> Sirohydrochlorin. Precorrin 2 + NAD+ <=> Sirohydrochlorin + NADH + H+ (R03947, EC 1.3.1.76). Catalysed by uroporphyrin-III C-methyltransferase / precorrin-2 dehydrogenase / sirohydrochlorin ferrochelatase: cysG.
(8) Sirohydrochlorin <=> Siroheme. Siroheme + 2 H+ <=> Fe2+ + Sirohydrochlorin (R02864, EC 4.99.1.4). Catalysed by uroporphyrin-III C-methyltransferase / precorrin-2 dehydrogenase / sirohydrochlorin ferrochelatase: cysG.

## Valine/isoleucine biosynthesis, pyruvate => valine / 2-oxobutanoate => isoleucine (module M00019, partly present)
(1) Pyruvate <=> (S)-2-Acetolactate. (S)-2-Acetolactate + CO2 <=> 2 Pyruvate (R00226, EC 2.2.1.6). Catalysed by acetolactate synthase I/II/III large subunit: alsS (O1V66_03510), ilvI (O1V66_14455), ilvG (O1V66_16465); acetolactate synthase I/III small subunit: ilvN (O1V66_14450); acetolactate synthase II small subunit: ilvM (O1V66_16460).
